Metabolic pathways - Wansuia hejianensis (part 3 of 6)
KEGG pathway whj01100
Organism: Wansuia hejianensis (Prokaryotes > Bacteria > Clostridia > Wansuia)
Projected from a reference pathway through KEGG orthologs, so not all of it need apply to this organism.

Thiamine biosynthesis, prokaryotes, AIR (+ DXP/tyrosine) => TMP/TPP (module M00127, partly present):
(3) New starting compound: L-Tyrosine <=> Iminoglycine. L-Tyrosine + S-Adenosyl-L-methionine + Reduced acceptor <=> Iminoglycine + 4-Cresol + 5'-Deoxyadenosine + L-Methionine + Acceptor (R10246, EC 4.1.99.19). Catalysed by 2-iminoacetate synthase: thiH (H9Q79_09900), hydG (H9Q79_10195).
(4) 1-Deoxy-D-xylulose 5-phosphate + Iminoglycine + Thiocarboxy-[sulfur-carrier protein] <=> 2-[(2R,5Z)-2-Carboxy-4-methylthiazol-5(2H)-ylidene]ethyl phosphate. 1-Deoxy-D-xylulose 5-phosphate + Iminoglycine + Thiocarboxy-[sulfur-carrier protein] <=> 2-[(2R,5Z)-2-Carboxy-4-methylthiazol-5(2H)-ylidene]ethyl phosphate + Sulfur-carrier protein + 2 H2O (R10247, EC 2.8.1.10). Catalysed by thiazole synthase: H9Q79_09905.
(5) 2-[(2R,5Z)-2-Carboxy-4-methylthiazol-5(2H)-ylidene]ethyl phosphate <=> 2-(2-Carboxy-4-methylthiazol-5-yl)ethyl phosphate. Reaction R09977. No gene is listed for this step.
(6) New starting compound: Aminoimidazole ribotide <=> 4-Amino-2-methyl-5-(phosphooxymethyl)pyrimidine. Aminoimidazole ribotide + S-Adenosyl-L-methionine <=> 4-Amino-2-methyl-5-(phosphooxymethyl)pyrimidine + 5'-Deoxyadenosine + L-Methionine + Formate + CO (R03472, EC 4.1.99.17). Catalysed by phosphomethylpyrimidine synthase: thiC (H9Q79_02855).
(7) 4-Amino-2-methyl-5-(phosphooxymethyl)pyrimidine <=> 4-Amino-5-hydroxymethyl-2-methylpyrimidine diphosphate. ATP + 4-Amino-2-methyl-5-(phosphooxymethyl)pyrimidine <=> ADP + 4-Amino-5-hydroxymethyl-2-methylpyrimidine diphosphate (R04509, EC 2.7.4.7). Catalysed by hydroxymethylpyrimidine/phosphomethylpyrimidine kinase: thiD (H9Q79_02865).
(8) 4-Amino-5-hydroxymethyl-2-methylpyrimidine diphosphate + 2-(2-Carboxy-4-methylthiazol-5-yl)ethyl phosphate <=> Thiamin monophosphate. 4-Amino-5-hydroxymethyl-2-methylpyrimidine diphosphate + 2-(2-Carboxy-4-methylthiazol-5-yl)ethyl phosphate <=> Thiamin monophosphate + Diphosphate + CO2 (R10712, EC 2.5.1.3). Catalysed by thiamine-phosphate pyrophosphorylase: thiE (H9Q79_02860), H9Q79_09895.
(9) Thiamin monophosphate <=> Thiamin diphosphate. Reaction R00617. No gene is listed for this step.

Reductive acetyl-CoA pathway (Wood-Ljungdahl pathway) (module M00377, partly present):
(1) CO2 <=> CO. CO + H2O + 2 Oxidized ferredoxin <=> CO2 + 2 Reduced ferredoxin + 2 H+ (R07157, EC 1.2.7.4). Catalysed by anaerobic carbon-monoxide dehydrogenase iron sulfur subunit: H9Q79_03490; anaerobic carbon-monoxide dehydrogenase catalytic subunit: cooS (H9Q79_03145), cooS (H9Q79_03495).
(2) From the substrate of step 1: CO2 <=> Formate. Reaction R00134 or R12754. No gene is listed for this step.
(3) Formate + Tetrahydrofolate <=> 10-Formyltetrahydrofolate. Reaction R00943 (H9Q79_03185, H9Q79_15250), as in step 4 of module M00140.
(4) 10-Formyltetrahydrofolate <=> 5,10-Methenyltetrahydrofolate. Reaction R01655 (H9Q79_03195, H9Q79_03190), as in step 3 of module M00140.
(5) 5,10-Methenyltetrahydrofolate <=> 5,10-Methylenetetrahydrofolate. Reaction R01220 (H9Q79_03195), as in step 2 of module M00140.
(6) 5,10-Methylenetetrahydrofolate <=> 5-Methyltetrahydrofolate. 5-Methyltetrahydrofolate + NAD+ <=> 5,10-Methylenetetrahydrofolate + NADH + H+ (R07168, EC 1.5.1.54). Catalysed by methylenetetrahydrofolate reductase (NADH): H9Q79_03135.
(7) CO + 5-Methyltetrahydrofolate => Tetrahydrofolate + Acetyl-CoA. 5-Methyltetrahydrofolate + Co(I) corrinoid protein + H+ <=> Methyl-Co(III) corrinoid protein + Tetrahydrofolate (R02289, EC 2.1.1.258). Catalysed by 5-methyltetrahydrofolate corrinoid/iron sulfur protein methyltransferase: H9Q79_03170, H9Q79_06470, H9Q79_12860. Then: Acetyl-CoA + Co(I) corrinoid protein + H+ <=> CO + Methyl-Co(III) corrinoid protein + CoA (R08433, EC 2.3.1.169). Catalysed by acetyl-CoA synthase: cdhC (H9Q79_03155). Alternatively: Tetrahydrofolate + Acetyl-CoA <=> 5-Methyltetrahydrofolate + CoA + CO (R10243, EC 2.1.1.258, 2.3.1.169). Catalysed by acetyl-CoA decarbonylase/synthase, CODH/ACS complex subunit delta: H9Q79_03160; acetyl-CoA decarbonylase/synthase, CODH/ACS complex subunit gamma: H9Q79_03165; acetyl-CoA synthase: cdhC; 5-methyltetrahydrofolate corrinoid/iron sulfur protein methyltransferase: H9Q79_03170, H9Q79_06470, H9Q79_12860.

Heme biosynthesis, plants and bacteria, glutamate => heme (module M00121, partly present):
(1) L-Glutamate <=> L-Glutamyl-tRNA(Glu). tRNA(Glu) + L-Glutamate + ATP <=> L-Glutamyl-tRNA(Glu) + Diphosphate + AMP (R05578, EC 6.1.1.17). Catalysed by glutamyl-tRNA synthetase: H9Q79_02350.
(2) L-Glutamyl-tRNA(Glu) <=> (S)-4-Amino-5-oxopentanoate. L-Glutamyl-tRNA(Glu) + NADPH + H+ <=> (S)-4-Amino-5-oxopentanoate + tRNA(Glu) + NADP+ (R04109, EC 1.2.1.70). Catalysed by glutamyl-tRNA reductase: hemA (H9Q79_03980).
(3) (S)-4-Amino-5-oxopentanoate <=> 5-Aminolevulinate. 5-Aminolevulinate <=> (S)-4-Amino-5-oxopentanoate (R02272, EC 5.4.3.8). Catalysed by glutamate-1-semialdehyde 2,1-aminomutase: hemL (H9Q79_04005), H9Q79_05895, H9Q79_16525.
(4) 5-Aminolevulinate <=> Porphobilinogen. 2 5-Aminolevulinate <=> Porphobilinogen + 2 H2O (R00036, EC 4.2.1.24). Catalysed by porphobilinogen synthase: hemB (H9Q79_04000).
(5) Porphobilinogen <=> Hydroxymethylbilane. 4 Porphobilinogen + H2O <=> Hydroxymethylbilane + 4 Ammonia (R00084, EC 2.5.1.61). Catalysed by hydroxymethylbilane synthase: hemC (H9Q79_03990).
(6) Hydroxymethylbilane <=> Uroporphyrinogen III. Hydroxymethylbilane <=> Uroporphyrinogen III + H2O (R03165, EC 4.2.1.75). Catalysed by uroporphyrinogen III methyltransferase / synthase: cobA.
(7) Uroporphyrinogen III <=> Coproporphyrinogen III. Uroporphyrinogen III <=> Coproporphyrinogen III + 4 CO2 (R03197, EC 4.1.1.37). Catalysed by uroporphyrinogen decarboxylase: H9Q79_01940, H9Q79_11625, H9Q79_12025, H9Q79_12365, H9Q79_15235, H9Q79_16765, H9Q79_16780, H9Q79_17105.
(8) Coproporphyrinogen III <=> Protoporphyrinogen IX. Reaction R03220 or R06895. No gene is listed for this step.
(9) Protoporphyrinogen IX <=> Protoporphyrin. Reaction R03222 or R09489 or R12605. No gene is listed for this step.
(10) Protoporphyrin <=> Heme. Reaction R00310. No gene is listed for this step.

Cobalamin biosynthesis, aerobic, uroporphyrinogen III => precorrin 2 => cobyrinate a,c-diamide (module M00925, partly present):
(1) Uroporphyrinogen III <=> Precorrin 2. Reaction R03194 (cobA), as in step 1 of module M00924.
(2) Precorrin 2 <=> Precorrin 3A. S-Adenosyl-L-methionine + Precorrin 2 <=> S-Adenosyl-L-homocysteine + Precorrin 3A + H+ (R03948, EC 2.1.1.130). Catalysed by precorrin-2/cobalt-factor-2 C20-methyltransferase: cobI.
(3) Precorrin 3A <=> Precorrin 3B. Reaction R05217. No gene is listed for this step.
(4) Precorrin 3B <=> Precorrin 4. S-Adenosyl-L-methionine + Precorrin 3B <=> S-Adenosyl-L-homocysteine + Precorrin 4 (R05180, EC 2.1.1.131). Catalysed by precorrin-3B C17-methyltransferase / cobalt-factor III methyltransferase: cobJ.
(5) Precorrin 4 <=> Precorrin 5. S-Adenosyl-L-methionine + Precorrin 4 <=> S-Adenosyl-L-homocysteine + Precorrin 5 (R05181, EC 2.1.1.133). Catalysed by precorrin-4/cobalt-precorrin-4 C11-methyltransferase: cobM.
(6) Precorrin 5 <=> Precorrin 6X. Reaction R05219. No gene is listed for this step.
(7) Precorrin 6X <=> Precorrin 6Y. Reaction R05150. No gene is listed for this step.
(8) Precorrin 6Y <=> Precorrin 8X. 2 S-Adenosyl-L-methionine + Precorrin 6Y <=> 2 S-Adenosyl-L-homocysteine + Precorrin 8X + CO2 (R05149, EC 2.1.1.132). Catalysed by precorrin-6B C5,15-methyltransferase / cobalt-precorrin-6B C5,C15-methyltransferase: cobK.
(9) Precorrin 8X <=> Hydrogenobyrinate (R05177, EC 5.4.99.61). Catalysed by precorrin-8X/cobalt-precorrin-8 methylmutase: H9Q79_03945.
(10) Hydrogenobyrinate <=> Hydrogenobyrinate a,c diamide. Hydrogenobyrinate + 2 L-Glutamine + 2 ATP + 2 H2O <=> Hydrogenobyrinate a,c diamide + 2 Orthophosphate + 2 L-Glutamate + 2 ADP (R05224, EC 6.3.5.9). Catalysed by cobyrinic acid a,c-diamide synthase: H9Q79_03925.
(11) Hydrogenobyrinate a,c diamide <=> Cob(II)yrinate a,c diamide. Reaction R05227. No gene is listed for this step.

Shikimate pathway, phosphoenolpyruvate + erythrose-4P => chorismate (module M00022, partly present):
(1) Phosphoenolpyruvate + D-Erythrose 4-phosphate <=> 2-Dehydro-3-deoxy-D-arabino-heptonate 7-phosphate. Phosphoenolpyruvate + D-Erythrose 4-phosphate + H2O <=> 2-Dehydro-3-deoxy-D-arabino-heptonate 7-phosphate + Orthophosphate (R01826, EC 2.5.1.54). Catalysed by 3-deoxy-7-phosphoheptulonate synthase: H9Q79_00900; 3-deoxy-7-phosphoheptulonate synthase: aroF (H9Q79_05240).
(2) 2-Dehydro-3-deoxy-D-arabino-heptonate 7-phosphate <=> 3-Dehydroquinate. 2-Dehydro-3-deoxy-D-arabino-heptonate 7-phosphate <=> 3-Dehydroquinate + Orthophosphate (R03083, EC 4.2.3.4). Catalysed by 3-dehydroquinate synthase: aroB (H9Q79_04665).
(3) 3-Dehydroquinate <=> 3-Dehydroshikimate. 3-Dehydroquinate <=> 3-Dehydroshikimate + H2O (R03084, EC 4.2.1.10). Catalysed by 3-dehydroquinate dehydratase I: aroD (H9Q79_10305).
(4) 3-Dehydroshikimate <=> Shikimate. Reaction R02413. No gene is listed for this step.
(5) Shikimate <=> Shikimate 3-phosphate. ATP + Shikimate <=> ADP + Shikimate 3-phosphate (R02412, EC 2.7.1.71). Catalysed by shikimate kinase: H9Q79_01460, H9Q79_14420.
(6) Shikimate 3-phosphate <=> 5-O-(1-Carboxyvinyl)-3-phosphoshikimate. Phosphoenolpyruvate + Shikimate 3-phosphate <=> Orthophosphate + 5-O-(1-Carboxyvinyl)-3-phosphoshikimate (R03460, EC 2.5.1.19). Catalysed by 3-phosphoshikimate 1-carboxyvinyltransferase: aroA (H9Q79_05250).
(7) 5-O-(1-Carboxyvinyl)-3-phosphoshikimate <=> Chorismate. 5-O-(1-Carboxyvinyl)-3-phosphoshikimate <=> Chorismate + Orthophosphate (R01714, EC 4.2.3.5). Catalysed by chorismate synthase: aroC (H9Q79_16805).

Pimeloyl-ACP biosynthesis, BioC-BioH pathway, malonyl-ACP => pimeloyl-ACP (module M00572, partly present):
(1) Malonyl-[acyl-carrier protein] <=> Malonyl-[acp] methyl ester. Reaction R09543. No gene is listed for this step.
(2) Malonyl-[acp] methyl ester <=> 3-Ketoglutaryl-[acp] methyl ester. Malonyl-[acp] methyl ester + Malonyl-[acyl-carrier protein] <=> 3-Ketoglutaryl-[acp] methyl ester + CO2 + Acyl-carrier protein (R10115, EC 2.3.1.179). Catalysed by 3-oxoacyl-[acyl-carrier-protein] synthase II: fabF.
(3) 3-Ketoglutaryl-[acp] methyl ester <=> 3-Hydroxyglutaryl-[acp] methyl ester. 3-Ketoglutaryl-[acp] methyl ester + NADPH + H+ <=> 3-Hydroxyglutaryl-[acp] methyl ester + NADP+ (R10116, EC 1.1.1.100). Catalysed by 3-oxoacyl-[acyl-carrier protein] reductase: fabG, H9Q79_08695.
(4) 3-Hydroxyglutaryl-[acp] methyl ester <=> Enoylglutaryl-[acp] methyl ester. 3-Hydroxyglutaryl-[acp] methyl ester <=> Enoylglutaryl-[acp] methyl ester + H2O (R10117, EC 4.2.1.59). Catalysed by 3-hydroxyacyl-[acyl-carrier-protein] dehydratase: fabZ.
(5) Enoylglutaryl-[acp] methyl ester <=> Glutaryl-[acp] methyl ester. Reaction R10118. No gene is listed for this step.
(6) Glutaryl-[acp] methyl ester <=> 3-Ketopimeloyl-[acp] methyl ester. Glutaryl-[acp] methyl ester + Malonyl-[acyl-carrier protein] <=> 3-Ketopimeloyl-[acp] methyl ester + CO2 + Acyl-carrier protein (R10119, EC 2.3.1.179). Catalysed by 3-oxoacyl-[acyl-carrier-protein] synthase II: fabF.
(7) 3-Ketopimeloyl-[acp] methyl ester <=> 3-Hydroxypimeloyl-[acp] methyl ester. 3-Ketopimeloyl-[acp] methyl ester + NADPH + H+ <=> 3-Hydroxypimeloyl-[acp] methyl ester + NADP+ (R10120, EC 1.1.1.100). Catalysed by 3-oxoacyl-[acyl-carrier protein] reductase: fabG, H9Q79_08695.
(8) 3-Hydroxypimeloyl-[acp] methyl ester <=> Enoylpimeloyl-[acp] methyl ester. 3-Hydroxypimeloyl-[acp] methyl ester <=> Enoylpimeloyl-[acp] methyl ester + H2O (R10121, EC 4.2.1.59). Catalysed by 3-hydroxyacyl-[acyl-carrier-protein] dehydratase: fabZ.
(9) Enoylpimeloyl-[acp] methyl ester <=> Pimeloyl-[acyl-carrier protein] methyl ester. Reaction R10122. No gene is listed for this step.
(10) Pimeloyl-[acyl-carrier protein] methyl ester <=> Pimeloyl-[acyl-carrier protein]. Reaction R09725. No gene is listed for this step.

Methionine biosynthesis, aspartate => homoserine => methionine (module M00017, partly present):
(1) L-Aspartate <=> 4-Phospho-L-aspartate. Reaction R00480 (H9Q79_05555), as in step 1 of module M00527.
(2) 4-Phospho-L-aspartate <=> L-Aspartate 4-semialdehyde. Reaction R02291 (asd), as in step 2 of module M00527.
(3) L-Aspartate 4-semialdehyde <=> L-Homoserine. L-Homoserine + NAD+ <=> L-Aspartate 4-semialdehyde + NADH + H+ (R01773, EC 1.1.1.3). Catalysed by homoserine dehydrogenase: H9Q79_02170, H9Q79_15060. Alternatively: L-Homoserine + NADP+ <=> L-Aspartate 4-semialdehyde + NADPH + H+ (R01775, EC 1.1.1.3). Catalysed by homoserine dehydrogenase: H9Q79_02170, H9Q79_15060.
(4) L-Homoserine <=> O-Succinyl-L-homoserine. Succinyl-CoA + L-Homoserine <=> CoA + O-Succinyl-L-homoserine (R01777, EC 2.3.1.46). Catalysed by homoserine O-succinyltransferase/O-acetyltransferase: metA (H9Q79_06370).
(5) O-Succinyl-L-homoserine <=> L-Cystathionine. Reaction R03260. No gene is listed for this step.
(6) From the product of step 3: L-Homoserine <=> O-Phospho-L-homoserine. Reaction R01771. No gene is listed for this step.
(7) O-Phospho-L-homoserine <=> L-Cystathionine. Reaction R13363. No gene is listed for this step.
(8) L-Cystathionine <=> L-Homocysteine. Reaction R01286. No gene is listed for this step.
(9) L-Homocysteine <=> L-Methionine. Reaction R00946 or R04405. No gene is listed for this step.

Guanine ribonucleotide biosynthesis, IMP => GDP,GTP (module M00050, partly present):
(1) IMP <=> Xanthosine 5'-phosphate. IMP + NAD+ + H2O <=> Xanthosine 5'-phosphate + NADH + H+ (R01130, EC 1.1.1.205). Catalysed by IMP dehydrogenase: guaB (H9Q79_00070).
(2) Xanthosine 5'-phosphate <=> GMP. ATP + Xanthosine 5'-phosphate + Ammonia <=> AMP + Diphosphate + GMP (R01230, EC 6.3.5.2). Catalysed by GMP synthase (glutamine-hydrolysing): guaA (H9Q79_17715), guaA (H9Q79_17885). Alternatively: ATP + Xanthosine 5'-phosphate + L-Glutamine + H2O <=> AMP + Diphosphate + GMP + L-Glutamate (R01231, EC 6.3.5.2). Catalysed by GMP synthase (glutamine-hydrolysing): guaA.
(3) GMP <=> GDP. ATP + GMP <=> ADP + GDP (R00332, EC 2.7.4.8). Catalysed by guanylate kinase: gmk (H9Q79_04230).
(4) GDP <=> GTP. Reaction R00330. No gene is listed for this step.

Glucuronate degradation, glucuronate => pyruvate + glyceraldehyde-3P (module M00061, partly present):
(1) D-Glucuronate <=> D-Fructuronate. Reaction R01482. No gene is listed for this step.
(2) D-Fructuronate <=> D-Mannonate. D-Mannonate + NAD+ <=> D-Fructuronate + NADH + H+ (R02454, EC 1.1.1.57). Catalysed by fructuronate reductase: H9Q79_05865, H9Q79_11985, H9Q79_17645.
(3) D-Mannonate <=> 2-Dehydro-3-deoxy-D-gluconate. D-Mannonate <=> 2-Dehydro-3-deoxy-D-gluconate + H2O (R05606, EC 4.2.1.8). Catalysed by mannonate dehydratase: uxuA (H9Q79_05870), uxuA (H9Q79_11990), uxuA (H9Q79_17640); mannonate dehydratase: H9Q79_14800.
(4) 2-Dehydro-3-deoxy-D-gluconate <=> 2-Dehydro-3-deoxy-6-phospho-D-gluconate. ATP + 2-Dehydro-3-deoxy-D-gluconate <=> ADP + 2-Dehydro-3-deoxy-6-phospho-D-gluconate (R01541, EC 2.7.1.45). Catalysed by 2-dehydro-3-deoxygluconokinase: H9Q79_08185, H9Q79_17685, H9Q79_17690.
(5) 2-Dehydro-3-deoxy-6-phospho-D-gluconate <=> Pyruvate + D-Glyceraldehyde 3-phosphate. 2-Dehydro-3-deoxy-6-phospho-D-gluconate <=> D-Glyceraldehyde 3-phosphate + Pyruvate (R05605, EC 4.1.2.14). Catalysed by 2-dehydro-3-deoxyphosphogluconate aldolase / (4S)-4-hydroxy-2-oxoglutarate aldolase: H9Q79_17695.

Galacturonate degradation, bacteria, galacturonate => pyruvate + glyceraldehyde-3P (module M00631, partly present):
(1) D-Galacturonate <=> D-Tagaturonate. Reaction R01983. No gene is listed for this step.
(2) D-Tagaturonate <=> D-Altronate. D-Altronate + NAD+ <=> D-Tagaturonate + NADH + H+ (R02555, EC 1.1.1.58). Catalysed by tagaturonate reductase: H9Q79_17590.
(3) D-Altronate <=> 2-Dehydro-3-deoxy-D-gluconate. D-Altronate <=> 2-Dehydro-3-deoxy-D-gluconate + H2O (R01540, EC 4.2.1.7). Catalysed by altronate hydrolase: H9Q79_17585.
(4) 2-Dehydro-3-deoxy-D-gluconate <=> 2-Dehydro-3-deoxy-6-phospho-D-gluconate. Reaction R01541 (H9Q79_08185, H9Q79_17685, H9Q79_17690), as in step 4 of module M00061.
(5) 2-Dehydro-3-deoxy-6-phospho-D-gluconate <=> Pyruvate + D-Glyceraldehyde 3-phosphate. Reaction R05605 (H9Q79_17695), as in step 5 of module M00061.

Fatty acid biosynthesis, initiation (module M00082, partly present):
(1) Acetyl-CoA <=> Malonyl-CoA. ATP + Acetyl-CoA + HCO3- <=> ADP + Orthophosphate + Malonyl-CoA (R00742, EC 6.4.1.2). Catalysed by acetyl-CoA carboxylase, biotin carboxylase subunit: H9Q79_06275; acetyl-CoA carboxylase biotin carboxyl carrier protein: accB (H9Q79_06285).
(2) Malonyl-CoA <=> Malonyl-[acyl-carrier protein]. Malonyl-CoA + Acyl-carrier protein <=> CoA + Malonyl-[acyl-carrier protein] (R01626, EC 2.3.1.39). Catalysed by [acyl-carrier-protein] S-malonyltransferase: fabD (H9Q79_06300).
(3) From the substrate of step 1: Acetyl-CoA <=> Acetyl-[acyl-carrier protein]. Reaction R01624. No gene is listed for this step.
(4) Acetyl-[acyl-carrier protein] + Malonyl-[acyl-carrier protein] <=> Acetoacetyl-[acp]. Reaction R04355 (fabF), as in step 1 of module M00083.
* Alternative to steps 3-4: Acetyl-CoA + Malonyl-[acyl-carrier protein] <=> Acetoacetyl-[acp]. Acetyl-CoA + Malonyl-[acyl-carrier protein] <=> Acetoacetyl-[acp] + CoA + CO2 (R10707, EC 2.3.1.180). Catalysed by 3-oxoacyl-[acyl-carrier-protein] synthase III: H9Q79_06310.

CDP-Abe biosynthesis, Glc-1P => CDP-Abe (module M01030, partly present):
(1) D-Glucose 1-phosphate <=> CDP-glucose. CTP + D-Glucose 1-phosphate <=> Diphosphate + CDP-glucose (R00956, EC 2.7.7.33). Catalysed by glucose-1-phosphate cytidylyltransferase: rfbF (H9Q79_08170).
(2) CDP-glucose <=> CDP-4-dehydro-6-deoxy-D-glucose. CDP-glucose <=> CDP-4-dehydro-6-deoxy-D-glucose + H2O (R02426, EC 4.2.1.45). Catalysed by CDP-glucose 4,6-dehydratase: rfbG (H9Q79_08165).
(3) CDP-4-dehydro-6-deoxy-D-glucose <=> CDP-4-dehydro-3,6-dideoxy-D-glucose. CDP-4-dehydro-3,6-dideoxy-D-glucose + NAD+ + H2O <=> CDP-4-dehydro-6-deoxy-D-glucose + NADH + H+ (R03391, EC 1.17.1.1). Catalysed by CDP-4-dehydro-6-deoxyglucose reductase, E1: rfbH (H9Q79_08160). Alternatively: CDP-4-dehydro-3,6-dideoxy-D-glucose + NADP+ + H2O <=> CDP-4-dehydro-6-deoxy-D-glucose + NADPH + H+ (R03392, EC 1.17.1.1). Catalysed by CDP-4-dehydro-6-deoxyglucose reductase, E1: rfbH.
(4) CDP-4-dehydro-3,6-dideoxy-D-glucose <=> CDP-abequose. Reaction R08711. No gene is listed for this step.

Phenylalanine biosynthesis, chorismate => phenylpyruvate => phenylalanine (module M00024, partly present):
(1) Chorismate <=> Prephenate (R01715, EC 5.4.99.5). Catalysed by chorismate mutase: H9Q79_15055; chorismate mutase / prephenate dehydratase: pheA (H9Q79_03555).
(2) Prephenate <=> Phenylpyruvate. Prephenate <=> Phenylpyruvate + H2O + CO2 (R01373, EC 4.2.1.51). Catalysed by chorismate mutase / prephenate dehydratase: pheA.
(3) Phenylpyruvate <=> L-Phenylalanine. L-Phenylalanine + 2-Oxoglutarate <=> Phenylpyruvate + L-Glutamate (R00694, EC 2.6.1.1, 2.6.1.9). Catalysed by aspartate aminotransferase: H9Q79_03375, H9Q79_12495; histidinol-phosphate aminotransferase: H9Q79_07420, H9Q79_15180; aspartate aminotransferase: H9Q79_15495.

Tyrosine biosynthesis, chorismate => HPP => tyrosine (module M00025, partly present):
(1) Chorismate <=> Prephenate. Reaction R01715 (H9Q79_15055, pheA), as in step 1 of module M00024.
(2) Prephenate <=> 3-(4-Hydroxyphenyl)pyruvate. Prephenate + NAD+ <=> 3-(4-Hydroxyphenyl)pyruvate + CO2 + NADH + H+ (R01728, EC 1.3.1.12). Catalysed by prephenate dehydrogenase: H9Q79_05245.
(3) 3-(4-Hydroxyphenyl)pyruvate <=> L-Tyrosine. L-Tyrosine + 2-Oxoglutarate <=> 3-(4-Hydroxyphenyl)pyruvate + L-Glutamate (R00734, EC 2.6.1.1, 2.6.1.9). Catalysed by aspartate aminotransferase: H9Q79_03375, H9Q79_12495; histidinol-phosphate aminotransferase: H9Q79_07420, H9Q79_15180; aspartate aminotransferase: H9Q79_15495.

C10-C20 isoprenoid biosynthesis, bacteria (module M00364, partly present):
(1) Dimethylallyl diphosphate + Isopentenyl diphosphate <=> Geranyl diphosphate. Dimethylallyl diphosphate + Isopentenyl diphosphate <=> Diphosphate + Geranyl diphosphate (R01658, EC 2.5.1.1). Catalysed by geranylgeranyl diphosphate synthase, type II: H9Q79_18105.
(2) Geranyl diphosphate + Isopentenyl diphosphate <=> trans,trans-Farnesyl diphosphate. Geranyl diphosphate + Isopentenyl diphosphate <=> Diphosphate + trans,trans-Farnesyl diphosphate (R02003, EC 2.5.1.10). Catalysed by geranylgeranyl diphosphate synthase, type II: H9Q79_18105.
(3) trans,trans-Farnesyl diphosphate + Isopentenyl diphosphate <=> Geranylgeranyl diphosphate. trans,trans-Farnesyl diphosphate + Isopentenyl diphosphate <=> Diphosphate + Geranylgeranyl diphosphate (R02061, EC 2.5.1.29). Catalysed by geranylgeranyl diphosphate synthase, type II: H9Q79_18105.

Adenine ribonucleotide biosynthesis, IMP => ADP,ATP (module M00049, partly present):
(1) IMP <=> N6-(1,2-Dicarboxyethyl)-AMP. GTP + IMP + L-Aspartate <=> GDP + Orthophosphate + N6-(1,2-Dicarboxyethyl)-AMP (R01135, EC 6.3.4.4). Catalysed by adenylosuccinate synthase: H9Q79_10865.
(2) N6-(1,2-Dicarboxyethyl)-AMP <=> AMP. N6-(1,2-Dicarboxyethyl)-AMP <=> Fumarate + AMP (R01083, EC 4.3.2.2). Catalysed by adenylosuccinate lyase: H9Q79_10870.
(3) AMP <=> ADP. ATP + AMP <=> 2 ADP (R00127, EC 2.7.4.3). Catalysed by adenylate kinase: H9Q79_08980.
(4) ADP <=> ATP. Reaction R00331. No gene is listed for this step.

Pyrimidine ribonucleotide biosynthesis, UMP => UDP/UTP,CDP/CTP (module M00052, partly present):
(1) UMP <=> UDP. ATP + UMP <=> ADP + UDP (R00158, EC 2.7.4.22). Catalysed by uridylate kinase: pyrH (H9Q79_05545).
(2) UDP <=> UTP. Reaction R00156. No gene is listed for this step.
(3) UTP <=> CTP. ATP + UTP + Ammonia <=> ADP + Orthophosphate + CTP (R00571, EC 6.3.4.2). Catalysed by CTP synthase: H9Q79_04285. Alternatively: ATP + UTP + L-Glutamine + H2O <=> ADP + Orthophosphate + CTP + L-Glutamate (R00573, EC 6.3.4.2). Catalysed by CTP synthase: H9Q79_04285.
(4) CTP <=> CDP. Reaction R00570. No gene is listed for this step.

Polyamine biosynthesis, arginine => agmatine => putrescine => spermidine (module M00133, partly present):
(1) L-Arginine <=> Agmatine. L-Arginine <=> Agmatine + CO2 (R00566, EC 4.1.1.19). Catalysed by arginine decarboxylase: H9Q79_05580, H9Q79_07290.
(2) Agmatine <=> Putrescine. Agmatine + H2O <=> Putrescine + Urea (R01157, EC 3.5.3.11). Catalysed by agmatinase: speB (H9Q79_07280).
(3) New starting compound: S-Adenosyl-L-methionine <=> S-Adenosylmethioninamine. Reaction R00178. No gene is listed for this step.
(4) S-Adenosylmethioninamine + Putrescine <=> Spermidine. S-Adenosylmethioninamine + Putrescine <=> 5'-Methylthioadenosine + Spermidine (R01920, EC 2.5.1.16). Catalysed by spermidine synthase: speE (H9Q79_07285).

Coenzyme A biosynthesis, pantothenate => CoA (module M00120, partly present):
(1) Pantothenate <=> D-4'-Phosphopantothenate. ATP + Pantothenate <=> ADP + D-4'-Phosphopantothenate (R03018, EC 2.7.1.33). Catalysed by type III pantothenate kinase: H9Q79_01125.
(2) D-4'-Phosphopantothenate <=> (R)-4'-Phosphopantothenoyl-L-cysteine. Reaction R04230 or R04231. No gene is listed for this step.
(3) (R)-4'-Phosphopantothenoyl-L-cysteine <=> Pantetheine 4'-phosphate. Reaction R03269. No gene is listed for this step.
(4) Pantetheine 4'-phosphate <=> Dephospho-CoA. ATP + Pantetheine 4'-phosphate <=> Diphosphate + Dephospho-CoA (R03035, EC 2.7.7.3). Catalysed by pantetheine-phosphate adenylyltransferase: coaD (H9Q79_04930), coaD (H9Q79_05300).
(5) Dephospho-CoA <=> CoA. ATP + Dephospho-CoA <=> ADP + CoA (R00130, EC 2.7.1.24). Catalysed by dephospho-CoA kinase: H9Q79_02380.

Isoleucine biosynthesis, pyruvate => 2-oxobutanoate (module M00535, partly present):
(1) Pyruvate <=> (R)-2-Methylmalate. Reaction R07399. No gene is listed for this step.
(2) (R)-2-Methylmalate <=> 2-Methylmaleate. (R)-2-Methylmalate <=> 2-Methylmaleate + H2O (R03896, EC 4.2.1.35). Catalysed by 3-isopropylmalate/(R)-2-methylmalate dehydratase large subunit: leuC; 3-isopropylmalate/(R)-2-methylmalate dehydratase small subunit: leuD.
(3) 2-Methylmaleate <=> D-erythro-3-Methylmalate. 2-Methylmaleate + H2O <=> D-erythro-3-Methylmalate (R03898, EC 4.2.1.35). Catalysed by 3-isopropylmalate/(R)-2-methylmalate dehydratase large subunit: leuC; 3-isopropylmalate/(R)-2-methylmalate dehydratase small subunit: leuD.
(4) D-erythro-3-Methylmalate <=> 2-Oxobutanoate. 2-Oxobutanoate + CO2 + NADH + H+ <=> D-erythro-3-Methylmalate + NAD+ (R00994, EC 1.1.1.85). Catalysed by 3-isopropylmalate dehydrogenase: leuB.

Ascorbate degradation, ascorbate => D-xylulose-5P (module M00550, partly present):
(1) Ascorbate <=> L-Ascorbate 6-phosphate. Reaction R07671. No gene is listed for this step.
(2) L-Ascorbate 6-phosphate <=> 3-Dehydro-L-gulonate 6-phosphate. L-Ascorbate 6-phosphate + H2O <=> 3-Dehydro-L-gulonate 6-phosphate (R07677, EC 3.1.1.-). Catalysed by L-ascorbate 6-phosphate lactonase: ulaG (H9Q79_10625), ulaG (H9Q79_14855).
(3) 3-Dehydro-L-gulonate 6-phosphate <=> L-Xylulose 5-phosphate. Reaction R07125. No gene is listed for this step.
(4) L-Xylulose 5-phosphate <=> L-Ribulose 5-phosphate. L-Ribulose 5-phosphate <=> L-Xylulose 5-phosphate (R03244, EC 5.1.3.22). Catalysed by L-ribulose-5-phosphate 3-epimerase: H9Q79_10615, H9Q79_14075, H9Q79_14865.
(5) L-Ribulose 5-phosphate <=> D-Xylulose 5-phosphate (R05850, EC 5.1.3.4). Catalysed by L-ribulose-5-phosphate 4-epimerase: H9Q79_10605, H9Q79_14080, H9Q79_14870.

Cysteine biosynthesis, methionine => cysteine (module M00609, partly present):
(1) L-Methionine <=> S-Adenosyl-L-methionine. Orthophosphate + Diphosphate + S-Adenosyl-L-methionine <=> ATP + L-Methionine + H2O (R00177, EC 2.5.1.6). Catalysed by S-adenosylmethionine synthetase: H9Q79_14460.
(2) S-Adenosyl-L-methionine <=> S-Adenosyl-L-homocysteine. Reaction R10404. No gene is listed for this step.
(3) S-Adenosyl-L-homocysteine <=> S-Ribosyl-L-homocysteine. S-Adenosyl-L-homocysteine + H2O <=> S-Ribosyl-L-homocysteine + Adenine (R00194, EC 3.2.2.9). Catalysed by adenosylhomocysteine nucleosidase: H9Q79_13115.
(4) S-Ribosyl-L-homocysteine <=> L-Homocysteine. S-Ribosyl-L-homocysteine <=> (S)-4,5-Dihydroxypentane-2,3-dione + L-Homocysteine (R01291, EC 4.4.1.21). Catalysed by S-ribosylhomocysteine lyase: H9Q79_07080.
(5) L-Homocysteine <=> L-Cystathionine. Reaction R10305. No gene is listed for this step.
(6) L-Cystathionine <=> L-Cysteine. Reaction R01001. No gene is listed for this step.

Thiamine salvage pathway, HMP/HET => TMP (module M00899, partly present):
(1) 5-(2-Hydroxyethyl)-4-methylthiazole <=> 4-Methyl-5-(2-phosphooxyethyl)thiazole. Reaction R04448. No gene is listed for this step.
(2) New starting compound: 4-Amino-5-hydroxymethyl-2-methylpyrimidine <=> 4-Amino-2-methyl-5-(phosphooxymethyl)pyrimidine. ATP + 4-Amino-5-hydroxymethyl-2-methylpyrimidine <=> ADP + 4-Amino-2-methyl-5-(phosphooxymethyl)pyrimidine (R03471, EC 2.7.1.49). Catalysed by hydroxymethylpyrimidine/phosphomethylpyrimidine kinase: thiD.
(3) 4-Amino-2-methyl-5-(phosphooxymethyl)pyrimidine <=> 4-Amino-5-hydroxymethyl-2-methylpyrimidine diphosphate. Reaction R04509 (thiD), as in step 7 of module M00127.
(4) 4-Amino-5-hydroxymethyl-2-methylpyrimidine diphosphate + 4-Methyl-5-(2-phosphooxyethyl)thiazole <=> Thiamin monophosphate. 4-Amino-5-hydroxymethyl-2-methylpyrimidine diphosphate + 4-Methyl-5-(2-phosphooxyethyl)thiazole <=> Diphosphate + Thiamin monophosphate (R03223, EC 2.5.1.3). Catalysed by thiamine-phosphate pyrophosphorylase: thiE, H9Q79_09895.

Serine biosynthesis, glycerate-3P => serine (module M00020, partly present):
(1) 3-Phospho-D-glycerate <=> 3-Phosphonooxypyruvate. 3-Phospho-D-glycerate + NAD+ <=> 3-Phosphonooxypyruvate + NADH + H+ (R01513, EC 1.1.1.95). Catalysed by D-3-phosphoglycerate dehydrogenase / 2-oxoglutarate reductase: H9Q79_02035.
(2) 3-Phosphonooxypyruvate <=> O-Phospho-L-serine. O-Phospho-L-serine + 2-Oxoglutarate <=> 3-Phosphonooxypyruvate + L-Glutamate (R04173, EC 2.6.1.52). Catalysed by phosphoserine aminotransferase: serC (H9Q79_02030).
(3) O-Phospho-L-serine <=> L-Serine. Reaction R00582. No gene is listed for this step.

Glycogen degradation, glycogen => glucose-6P (module M00855, partly present):
(1) Starch <=> D-Glucose 1-phosphate. Starch + Orthophosphate <=> Amylose + D-Glucose 1-phosphate (R02111, EC 2.4.1.1). Catalysed by glycogen phosphorylase: H9Q79_10005, H9Q79_13615; 4-alpha-glucanotransferase: malQ (H9Q79_10015).
(2) D-Glucose 1-phosphate <=> D-Glucose 6-phosphate (R08639, EC 5.4.2.2). Catalysed by phosphoglucomutase: H9Q79_11300; phosphomannomutase / phosphoglucomutase: H9Q79_11580.

UDP-GalNAcA biosynthesis, UDP-GlcNAc => UDP-GalNAcA (module M01036, partly present):
(1) UDP-N-acetyl-alpha-D-glucosamine <=> UDP-N-acetyl-2-amino-2-deoxy-D-glucuronate. UDP-N-acetyl-alpha-D-glucosamine + 2 NAD+ + H2O <=> UDP-N-acetyl-2-amino-2-deoxy-D-glucuronate + 2 NADH + 2 H+ (R00421, EC 1.1.1.136). Catalysed by UDP-N-acetyl-D-glucosamine/UDP-N-acetyl-D-galactosamine dehydrogenase: H9Q79_00315.
(2) UDP-N-acetyl-2-amino-2-deoxy-D-glucuronate <=> UDP-N-acetyl-D-galactosaminuronic acid. Reaction R08706. No gene is listed for this step.
(3) From the substrate of step 1: UDP-N-acetyl-alpha-D-glucosamine <=> UDP-N-acetyl-D-galactosamine. Reaction R00418. No gene is listed for this step.
(4) UDP-N-acetyl-D-galactosamine <=> UDP-N-acetyl-D-galactosaminuronic acid. UDP-N-acetyl-D-galactosamine + 2 NAD+ + H2O <=> UDP-N-acetyl-D-galactosaminuronic acid + 2 NADH + 2 H+ (R06894, EC 1.1.1.-). Catalysed by UDP-N-acetyl-D-glucosamine/UDP-N-acetyl-D-galactosamine dehydrogenase: H9Q79_00315.

Further reactions:
* Hexanoyl-CoA <=> trans-Hex-2-enoyl-CoA. Hexanoyl-CoA + FAD <=> trans-Hex-2-enoyl-CoA + FADH2 (R04751, EC 1.3.8.1). Catalysed by butyryl-CoA dehydrogenase: H9Q79_05280, H9Q79_05345.
